AGORA2 Aeromonas hydrophila subsp hydrophila ATCC 7966: Others
Organism: Aeromonas hydrophila subsp hydrophila ATCC 7966
3 reactions and 2 genes.

1. Choline-TMA lyase (CHOLTMAL), EC 4.3.99.4
   Choline -> Acetaldehyde + trimethylamine  (cytosol)

2. NADPH protein-disulfide oxidoreductase (PRODTHLOX)
   NADP+ + Protein dithiol <-> H+ + NADPH + Protein disulfide  (cytosol)
   Genes: g.26547.CDS.86

3. Peptide-methionine thioredoxin-disulfide S-oxidoreductase (TRDOXOX)
   H2O + Peptide-L-methionine + Oxidized thioredoxin <-> Peptide-L-methionine (R)-S-oxide + Reduced thioredoxin  (cytosol)
   Genes: g.26547.CDS.3613